One subsystem of AGORA2 Salmonella enterica subsp enterica serovar Agona str 19 F 03, a genome-scale metabolic model of Salmonella enterica subsp enterica serovar Agona str 19 F 03, version 2.01: 30 reactions and 32 genes.

- D-Arabinose 5-phosphate + H2O + Phosphoenolpyruvate <=> 3-Deoxy-D-manno-octulosonate 8-phosphate + phosphate in the cytosol. 3-deoxy-D-manno-octulosonic-acid 8-phosphate synthease, reversible (EC 2.5.1.55), encoded by SA19_RS12340.
- H2O + 3-Deoxy-D-manno-octulosonate 8-phosphate => 3-Deoxy-D-manno-2-octulosonate + phosphate in the cytosol. 3-deoxy-manno-octulosonate-8-phosphatase (EC 3.1.3.45), encoded by SA19_RS10205.
- CTP + 3-Deoxy-D-manno-2-octulosonate => CMP-3-deoxy-D-manno-octulosonate + Diphosphate in the cytosol. 3-deoxy-manno-octulosonate cytidylyltransferase (EC 2.7.7.38), encoded by (WP_000011576.1 or SA19_RS18200) or (WP_000922422.1 or SA19_RS26290).
- CMP-3-deoxy-D-manno-octulosonate + KDO-lipid IV(A) <=> CMP + H+ + KDO(2)-lipid IV(A) in the cytosol. 3-deoxy-D-manno-octulosonic acid transferase (EC 2.4.99.13), no gene assigned.
- Dodecanoyl-ACP (n-C12:0ACP) + KDO(2)-lipid IV(A) => acyl carrier protein + KDO(2)-lipid IV(A) with laurate in the cytosol. Endotoxin Synthesis (lauroyl transferase) (EC 2.3.1.-), encoded by SA19_RS11795 or SA19_RS20985 or WP_000163972.1 or SA19_RS19455.
- KDO(2)-lipid IV(A) with laurate + Myristoyl-ACP (n-C14:0ACP) => acyl carrier protein + KDO(2)-lipid (A) in the cytosol. Endotoxin Synthesis (myristoyl transferase) (EC 2.3.1.-), encoded by WP_000448398.1.
- ADP-L-glycero-D-manno-heptose + KDO(2)-lipid (A) => ADP + H+ + heptosyl-kdo2-lipidA in the cytosol. heptosyltransferase I (LPS core synthesis) (EC 2.4.1.-), encoded by SA19_RS22600.
- ADP-L-glycero-D-manno-heptose + heptosyl-kdo2-lipidA => ADP + H+ + heptosyl-heptosyl-kdo2-lipidA in the cytosol. heptosyltransferase II (LPS core synthesis) (EC 2.4.1.-), encoded by SA19_RS22595.
- ATP + heptosyl-heptosyl-kdo2-lipidA => ADP + H+ + phospho-heptosyl-heptosyl-kdo2-lipidA in the cytosol. LPS heptose kinase I (LPS core synthesis) (EC 2.7.1.166), encoded by SA19_RS22640.
- ADP-L-glycero-D-manno-heptose + phospho-heptosyl-heptosyl-kdo2-lipidA => ADP + H+ + heptosyl-phospho-heptosyl-heptosyl-kdo2-lipidA in the cytosol. heptosyltransferase III (LPS core synthesis) (EC 2.4.1.-), encoded by SA19_RS22650.
- ATP + heptosyl-phospho-heptosyl-heptosyl-kdo2-lipidA => ADP + H+ + phospho-heptosyl-phospho-heptosyl-heptosyl-kdo2-lipidA in the cytosol. LPS heptose kinase II (LPS core synthesis) (EC 2.7.1.167), encoded by SA19_RS22620.
- CMP-3-deoxy-D-manno-octulosonate + phospho-heptosyl-phospho-heptosyl-heptosyl-kdo2-lipidA => CMP + H+ + kdo-phospho-heptosyl-phospho-heptosyl-heptosyl-kdo2-lipidA in the cytosol. 3-deoxy-D-manno-octulosonic acid transferase III (LPS core biosynthesis) (EC 2.4.99.12), encoded by SA19_RS22615.
- dTDP-L-rhamnose + kdo-phospho-heptosyl-phospho-heptosyl-heptosyl-kdo2-lipidA => dTDP + H+ + inner core oligosaccharide lipid A (E coli) in the cytosol. rhamnosyltransferase I (LPS core biosynthesis) (EC 2.4.1.-), no gene assigned.
- inner core oligosaccharide lipid A (E coli) + UDPglucose => glucosyl-inner core oligosaccharide lipid A + H+ + UDP in the cytosol. glucosyltransferase I (LPS core synthesis) (EC 2.4.1.-), encoded by SA19_RS22645.
- glucosyl-inner core oligosaccharide lipid A + UDPglucose => galactosyl-glucosyl-inner core oligosaccharide lipid A + H+ + UDP in the cytosol. galactosyltransferase I (LPS core synthesis) (EC 2.4.1.-), encoded by SA19_RS22635.
- galactosyl-glucosyl-inner core oligosaccharide lipid A + UDPglucose => glucosyl-galactosyl-glucosyl-inner core oligosaccharide lipid A + H+ + UDP in the cytosol. glucosyltransferase II (LPS core synthesis) (EC 2.4.1.-), no gene assigned.
- glucosyl-galactosyl-glucosyl-inner core oligosaccharide lipid A + UDPglucose => glucosyl-glucosyl-galactosyl-glucosyl-inner core oligosaccharide lipid A + H+ + UDP in the cytosol. glucosyltransferase III (LPS core synthesis) (EC 2.4.1.-), no gene assigned.
- ADP-L-glycero-D-manno-heptose + glucosyl-glucosyl-galactosyl-glucosyl-inner core oligosaccharide lipid A => ADP + core oligosaccharide lipid A + H+ in the cytosol. heptosyltransferase IV (LPS core synthesis) (EC 2.4.1.56), encoded by SA19_RS22610.
- CMP-3-deoxy-D-manno-octulosonate + 2,3,23-Tetrakis(beta-hydroxymyristoyl)-D-glucosaminyl-1,6-beta-D-glucosamine 1,4-bisphosphate => CMP + H+ + KDO-lipid IV(A) in the cytosol. 3-deoxy-D-manno-octulosonic acid transferase (EC 2.4.99.12), no gene assigned.
- Sedoheptulose 7-phosphate <=> D-Glycero-D-manno-heptose 7-phosphate in the cytosol. sedoheptulose 7-phosphate isomerase (reversible) (EC 5.3.1.-), no gene assigned.
- ATP + D-Glycero-D-manno-heptose 7-phosphate => ADP + D-Glycero-D-manno-heptose 1,7-bisphosphate + H+ in the cytosol. D-glycero-D-manno-heptose 7-phosphate kinase (EC 2.7.1.167, 2.7.7.70), no gene assigned.
- D-Glycero-D-manno-heptose 1,7-bisphosphate + H2O => D-Glycero-D-manno-heptose 1-phosphate + phosphate in the cytosol. D-glycero-D-manno-heptose 1,7-bisphosphate phosphatase (EC 3.1.3.82, 3.1.3.83), encoded by SA19_RS26165 or WP_000830109.1.
- ATP + D-Glycero-D-manno-heptose 1-phosphate + H+ => ADP-D-glycero-D-manno-heptose + Diphosphate in the cytosol. D-glycero-D-manno-hepose 1-phosphate adenyltransferase (EC 2.7.1.167, 2.7.7.70), no gene assigned.
- ADP-D-glycero-D-manno-heptose => ADP-L-glycero-D-manno-heptose in the cytosol. ADP-D-glycero-D-manno-heptose epimerase (EC 5.1.3.20), encoded by SA19_RS22590.
- dTDP-4-dehydro-6-deoxy-L-mannose(2-) + H+ + NADPH <=> dTDP-L-rhamnose + NADP+ in the cytosol. dTDP-4-dehydrorhamnose reductase, reversible (EC 1.1.1.133), encoded by SA19_RS20065 or SA19_RS20065.
- H2O + UDP-3-O-(3-hydroxytetradecanoyl)-N-acetylglucosamine => Acetate + UDP-3-O-(3-hydroxytetradecanoyl)-D-glucosamine in the cytosol. UDP-3-O-acetylglucosamine deacetylase (EC 3.5.1.108), encoded by SA19_RS07805 or WP_000595487.1.
- (R)-3-Hydroxytetradecanoyl-[acyl-carrier protein] + UDP-3-O-(3-hydroxytetradecanoyl)-D-glucosamine => acyl carrier protein + H+ + UDP-2,3-bis(3-hydroxytetradecanoyl)glucosamine in the cytosol. UDP-3-O-(3-hydroxymyristoyl)glucosamine acyltransferase (EC 2.3.1.191), encoded by SA19_RS26270.
- 2,3-Bis(3-hydroxytetradecanoyl)-beta-D-glucosaminyl 1-phosphate + UDP-2,3-bis(3-hydroxytetradecanoyl)glucosamine => H+ + Lipid A Disaccharide + UDP in the cytosol. Lipid A disaccaride synthase (EC 2.4.1.182), encoded by SA19_RS26255 or WP_000741214.1.
- ATP + Lipid A Disaccharide => ADP + H+ + 2,3,23-Tetrakis(beta-hydroxymyristoyl)-D-glucosaminyl-1,6-beta-D-glucosamine 1,4-bisphosphate in the cytosol. Tetraacyldisaccharide 4kinase (EC 2.7.1.130), encoded by WP_000561696.1 or SA19_RS18185.
- H2O + UDP-2,3-bis(3-hydroxytetradecanoyl)glucosamine => 2 H+ + 2,3-Bis(3-hydroxytetradecanoyl)-beta-D-glucosaminyl 1-phosphate + UMP in the cytosol. UDP-sugar hydrolase (EC 3.6.1.45), encoded by SA19_RS15310.

Genes: SA19_RS22590, SA19_RS11795, SA19_RS20985, WP_000163972.1, SA19_RS19455, WP_000448398.1, SA19_RS22635, SA19_RS22645, SA19_RS26165, WP_000830109.1, SA19_RS22640, SA19_RS22620, SA19_RS22600, SA19_RS22595, SA19_RS22650, SA19_RS22610, WP_000011576.1, SA19_RS18200, WP_000922422.1, SA19_RS26290, SA19_RS10205, SA19_RS12340, SA19_RS26255, WP_000741214.1, SA19_RS22615, SA19_RS20065, WP_000561696.1, SA19_RS18185, SA19_RS26270, SA19_RS07805, WP_000595487.1, SA19_RS15310

Subsystem: Lipopolysaccharide biosynthesis